One subsystem of Gut microbiome atlas model msp_1028c, a genome-scale metabolic model of Prevotella intermedia (metagenomic species pangenome msp_1028c): 11 reactions.
The model file names no subsystems; reactions are grouped by the subsystem or pathway that their identifiers have in BiGG, VMH, KEGG or MetaCyc, so a group may be only a fragment of its pathway.

1. N6-(L-1,3-Dicarboxypropyl)-L-lysine:NAD+ oxidoreductase, EC 1.5.1.7
   NADH + 2-Oxoglutarate + L-Lysine + H+ → H2O + NAD + Saccharopine  (cytosol)

2. N6-Acetyl-LL-2,6-diaminoheptanedioate amidohydrolase, EC 3.5.1.47
   H2O + N-acetyl-LL-2,6-diaminopimelate → Acetate + LL-2,6-Diaminopimelate  (cytosol)

3. N-Succinyl-LL-2,6-diaminoheptanedioate amidohydrolase, EC 3.5.1.18
   H2O + N-Succinyl-L-2,6-diaminopimelate ⇌ Succinate + LL-2,6-Diaminopimelate  (cytosol)

4. LL-2,6-Diaminoheptanedioate 2-epimerase, EC 5.1.1.7
   LL-2,6-Diaminopimelate ⇌ meso-2,6-Diaminopimelate  (cytosol)

5. meso-2,6-diaminoheptanedioate:NADP+ oxidoreductase (deaminating), EC 1.4.1.16
   H2O + NADP + meso-2,6-Diaminopimelate ⇌ NADPH + NH3 + H+ + L-2-Amino-6-oxopimelate  (cytosol)

6. UDP-N-acetylmuramoyl-L-alanyl-D-glutamate:meso-2,6-, EC 6.3.2.13
   ATP + meso-2,6-Diaminopimelate + UDP-N-acetylmuramoyl-L-alanyl-D-glutamate → ADP + Phosphate + H+ + UDP-N-acetylmuramoyl-L-alanyl-D-gamma-glutamyl-meso-2-6-diaminopimelate  (cytosol)

7. UDP-N-acetylmuramoyl-L-alanyl-D-glutamyl-meso-2,6-, EC 6.3.2.10, 6.3.2.15
   ATP + Ala-Ala + UDP-N-acetylmuramoyl-L-alanyl-D-gamma-glutamyl-meso-2-6-diaminopimelate → ADP + Phosphate + H+ + UDP-N-acetylmuramoyl-L-alanyl-D-glutamyl-6-carboxy-L-lysyl-D-alanyl- D-alanine  (cytosol)

8. 2,3,4,5-Tetrahydrodipicolinate:NAD+ oxidoreductase, EC 1.3.1.26
   NAD + tetrahydrodipicolinate ⇌ NADH + H+ + Dihydrodipicolinate  (cytosol)

9. 2,3,4,5-Tetrahydrodipicolinate:NADP+ oxidoreductase, EC 1.3.1.26
   NADP + tetrahydrodipicolinate ⇌ NADPH + H+ + Dihydrodipicolinate  (cytosol)

10. Acetyl-CoA:L-2,3,4,5-tetrahydrodipicolinate N2-acetyltransferase, EC 2.3.1.89
   H2O + Acetyl-CoA + tetrahydrodipicolinate ⇌ CoA + L-2-Acetamido-6-oxopimelate  (cytosol)

11. Acetyl-L,L-diaminopimelate aminotransferase, EC 2.6.1.-
   2-Oxoglutarate + N-acetyl-LL-2,6-diaminopimelate ⇌ L-Glutamate + L-2-Acetamido-6-oxopimelate  (cytosol)

Subsystem: Lysine biosynthesis